Biosynthesis of secondary metabolites - Sphingobium indicum B90A (part 2 of 3)
KEGG pathway sinb01110
Organism: Sphingobium indicum B90A (Prokaryotes > Bacteria > Alphaproteobacteria > Sphingobium)
Projected from a reference pathway through KEGG orthologs, so not all of it need apply to this organism.

Ubiquinone biosynthesis, prokaryotes, chorismate (+ polyprenyl-PP) => ubiquinol (module M00117, partly present):
Step 8: 5-Methoxy-2-methyl-3-(all-trans-polyprenyl)benzene-1,4-diol <=> 3-Demethylubiquinol. 5-Methoxy-2-methyl-3-(all-trans-polyprenyl)benzene-1,4-diol + Reduced acceptor + Oxygen <=> 3-Demethylubiquinol + Acceptor + H2O (R12067, EC 1.14.99.60). Catalysed by 3-demethoxyubiquinol 3-hydroxylase: SIDU_00480.
Step 9: 3-Demethylubiquinol <=> Ubiquinol. S-Adenosyl-L-methionine + 3-Demethylubiquinol <=> S-Adenosyl-L-homocysteine + Ubiquinol (R12657, EC 2.1.1.64). Catalysed by 2-polyprenyl-6-hydroxyphenyl methylase / 3-demethylubiquinone-9 3-methyltransferase: SIDU_02595.

Siroheme biosynthesis, glutamyl-tRNA => siroheme (module M00846, partly present):
Step 1: L-Glutamyl-tRNA(Glu) <=> (S)-4-Amino-5-oxopentanoate. Reaction R04109. No gene is listed for this step.
Step 2: (S)-4-Amino-5-oxopentanoate <=> 5-Aminolevulinate. Reaction R02272. No gene is listed for this step.
Step 3: 5-Aminolevulinate <=> Porphobilinogen. Reaction R00036 (SIDU_04900), as in step 4 of module M00121.
Step 4: Porphobilinogen <=> Hydroxymethylbilane. Reaction R00084 (SIDU_14535), as in step 5 of module M00121.
Step 5: Hydroxymethylbilane <=> Uroporphyrinogen III. Reaction R03165 (SIDU_14530), as in step 6 of module M00121.
Step 6: Uroporphyrinogen III <=> Precorrin 2. 2 S-Adenosyl-L-methionine + Uroporphyrinogen III <=> 2 S-Adenosyl-L-homocysteine + Precorrin 2 (R03194, EC 2.1.1.107). Catalysed by uroporphyrin-III C-methyltransferase / precorrin-2 dehydrogenase / sirohydrochlorin ferrochelatase: SIDU_00530; uroporphyrin-III C-methyltransferase: SIDU_00595, SIDU_06700.
Step 7: Precorrin 2 <=> Sirohydrochlorin. Precorrin 2 + NAD+ <=> Sirohydrochlorin + NADH + H+ (R03947, EC 1.3.1.76). Catalysed by uroporphyrin-III C-methyltransferase / precorrin-2 dehydrogenase / sirohydrochlorin ferrochelatase: SIDU_00530.
Step 8: Sirohydrochlorin <=> Siroheme. Siroheme + 2 H+ <=> Fe2+ + Sirohydrochlorin (R02864, EC 4.99.1.4). Catalysed by uroporphyrin-III C-methyltransferase / precorrin-2 dehydrogenase / sirohydrochlorin ferrochelatase: SIDU_00530.

Ornithine-ammonia cycle (module M00978, partly present):
Step 1: Ammonia <=> L-Glutamine. ATP + L-Glutamate + Ammonia <=> ADP + Orthophosphate + L-Glutamine (R00253, EC 6.3.1.2). Catalysed by glutamine synthetase: glnA (SIDU_05240).
Step 2: L-Glutamine <=> Carbamoyl phosphate. 2 ATP + L-Glutamine + HCO3- + H2O <=> 2 ADP + Orthophosphate + L-Glutamate + Carbamoyl phosphate (R00575, EC 6.3.5.5). Catalysed by carbamoyl-phosphate synthase large subunit: SIDU_07405, SIDU_16020; carbamoyl-phosphate synthase small subunit: SIDU_07420.
Step 3: Carbamoyl phosphate <=> L-Citrulline. Carbamoyl phosphate + L-Ornithine <=> Orthophosphate + L-Citrulline (R01398, EC 2.1.3.3). Catalysed by ornithine carbamoyltransferase: SIDU_12520.
Step 4: L-Citrulline <=> N-(L-Arginino)succinate. ATP + L-Citrulline + L-Aspartate <=> AMP + Diphosphate + N-(L-Arginino)succinate (R01954, EC 6.3.4.5). Catalysed by argininosuccinate synthase: SIDU_12760.
Step 5: N-(L-Arginino)succinate <=> L-Arginine. N-(L-Arginino)succinate <=> Fumarate + L-Arginine (R01086, EC 4.3.2.1). Catalysed by argininosuccinate lyase: SIDU_00515.
Step 6: L-Arginine <=> CO2 + Ammonia. Reaction R13308. No gene is listed for this step.

Pantothenate biosynthesis, valine/L-aspartate => pantothenate (module M00119, partly present):
Step 1: L-Valine <=> 3-Methyl-2-oxobutanoic acid. Reaction R01214 (SIDU_16345), as in step 5 of module M00019.
Step 2: 3-Methyl-2-oxobutanoic acid <=> 2-Dehydropantoate. 5,10-Methylenetetrahydrofolate + 3-Methyl-2-oxobutanoic acid + H2O <=> Tetrahydrofolate + 2-Dehydropantoate (R01226, EC 2.1.2.11). Catalysed by 3-methyl-2-oxobutanoate hydroxymethyltransferase: SIDU_02550.
Step 3: 2-Dehydropantoate <=> (R)-Pantoate. (R)-Pantoate + NADP+ <=> 2-Dehydropantoate + NADPH + H+ (R02472, EC 1.1.1.169). Catalysed by 2-dehydropantoate 2-reductase: SIDU_11600.
Step 4: New starting compound: L-Aspartate <=> beta-Alanine. Reaction R00489. No gene is listed for this step.
Step 5: (R)-Pantoate + beta-Alanine <=> Pantothenate. ATP + (R)-Pantoate + beta-Alanine <=> AMP + Diphosphate + Pantothenate (R02473, EC 6.3.2.1). Catalysed by pantoate--beta-alanine ligase: SIDU_15770.

Phenylalanine biosynthesis, chorismate => phenylpyruvate => phenylalanine (module M00024, partly present):
Step 1: Chorismate <=> Prephenate (R01715, EC 5.4.99.5). Catalysed by chorismate mutase: SIDU_01010.
Step 2: Prephenate <=> Phenylpyruvate. Prephenate <=> Phenylpyruvate + H2O + CO2 (R01373, EC 4.2.1.51). Catalysed by prephenate dehydratase: SIDU_00385.
Step 3: Phenylpyruvate <=> L-Phenylalanine. L-Phenylalanine + 2-Oxoglutarate <=> Phenylpyruvate + L-Glutamate (R00694, EC 2.6.1.1, 2.6.1.9). Catalysed by aspartate aminotransferase: SIDU_09745; histidinol-phosphate aminotransferase: SIDU_02645, SIDU_02650, SIDU_15165.

Trehalose biosynthesis, D-glucose-1P => trehalose (module M00565, partly present):
Step 1: D-Glucose 1-phosphate <=> ADP-glucose. ATP + D-Glucose 1-phosphate <=> Diphosphate + ADP-glucose (R00948, EC 2.7.7.27). Catalysed by glucose-1-phosphate adenylyltransferase: SIDU_04385.
Step 2: ADP-glucose <=> Amylose. ADP-glucose + Amylose <=> ADP + Amylose (R02421, EC 2.4.1.21). Catalysed by starch synthase: SIDU_04390.
Step 3: Amylose <=> Starch (R02110, EC 2.4.1.18). Catalysed by 1,4-alpha-glucan branching enzyme: SIDU_04380.
Step 4: Starch <=> Maltodextrin. Reaction R11261. No gene is listed for this step.
Step 5: Maltodextrin <=> 1-alpha-D-[(1->4)-alpha-D-Glucosyl](n-1)-alpha-D-glucopyranoside. Reaction R01824. No gene is listed for this step.
Step 6: 1-alpha-D-[(1->4)-alpha-D-Glucosyl](n-1)-alpha-D-glucopyranoside <=> alpha,alpha-Trehalose. Reaction R11256. No gene is listed for this step.

C10-C20 isoprenoid biosynthesis, bacteria (module M00364, partly present):
Step 1: Dimethylallyl diphosphate + Isopentenyl diphosphate <=> Geranyl diphosphate. Dimethylallyl diphosphate + Isopentenyl diphosphate <=> Diphosphate + Geranyl diphosphate (R01658, EC 2.5.1.1). Catalysed by farnesyl diphosphate synthase: SIDU_13590.
Step 2: Geranyl diphosphate + Isopentenyl diphosphate <=> trans,trans-Farnesyl diphosphate. Geranyl diphosphate + Isopentenyl diphosphate <=> Diphosphate + trans,trans-Farnesyl diphosphate (R02003, EC 2.5.1.10). Catalysed by farnesyl diphosphate synthase: SIDU_13590.
Step 3: trans,trans-Farnesyl diphosphate + Isopentenyl diphosphate <=> Geranylgeranyl diphosphate. Reaction R02061. No gene is listed for this step.

Lutein biosynthesis, plants, lycopene => lutein (module M01040, partly present):
Step 1: Lycopene <=> delta-Carotene. Reaction R06963. No gene is listed for this step.
Step 2: delta-Carotene <=> alpha-Carotene (R06962, EC 5.5.1.19). Catalysed by lycopene beta-cyclase: SIDU_17130.
Step 3: alpha-Carotene <=> Zeinoxanthin. alpha-Carotene + 2 Reduced ferredoxin + H+ + Oxygen <=> Zeinoxanthin + 2 Oxidized ferredoxin + H2O (R07530, EC 1.14.15.24). Catalysed by beta-carotene 3-hydroxylase: SIDU_10345.
Step 4: Zeinoxanthin <=> Lutein. Reaction R07531. No gene is listed for this step.

Further reactions:
  Delta7-Avenasterol <=> 5-Dehydroavenasterol. Delta7-Avenasterol + 2 Ferrocytochrome b5 + Oxygen + 2 H+ <=> 5-Dehydroavenasterol + 2 Ferricytochrome b5 + 2 H2O (R07486, EC 1.14.19.20). Catalysed by Delta7-sterol 5-desaturase: SIDU_00390.
  Episterol <=> 5-Dehydroepisterol. Episterol + 2 Ferrocytochrome b5 + Oxygen + 2 H+ <=> 5-Dehydroepisterol + 2 Ferricytochrome b5 + 2 H2O (R07491, EC 1.14.19.20). Catalysed by Delta7-sterol 5-desaturase: SIDU_00390.
  3-Oxo-OPC8-CoA <=> OPC6-CoA. OPC6-CoA + Acetyl-CoA <=> CoA + 3-Oxo-OPC8-CoA (R07891, EC 2.3.1.16). Catalysed by acetyl-CoA acyltransferase: SIDU_15070, SIDU_16895.
  3-Oxo-OPC6-CoA <=> OPC4-CoA. OPC4-CoA + Acetyl-CoA <=> CoA + 3-Oxo-OPC6-CoA (R07895, EC 2.3.1.16). Catalysed by acetyl-CoA acyltransferase: SIDU_15070, SIDU_16895.
  3-Oxo-OPC4-CoA <=> (+)-7-Isojasmonic acid CoA. (+)-7-Isojasmonic acid CoA + Acetyl-CoA <=> CoA + 3-Oxo-OPC4-CoA (R07899, EC 2.3.1.16). Catalysed by acetyl-CoA acyltransferase: SIDU_15070, SIDU_16895.
  Acetyl-CoA <=> Acetoacetyl-CoA. 2 Acetyl-CoA <=> CoA + Acetoacetyl-CoA (R00238, EC 2.3.1.16, 2.3.1.9). Catalysed by acetyl-CoA C-acetyltransferase: SIDU_04965, SIDU_05850, SIDU_10955, SIDU_11695, SIDU_18410; acetyl-CoA acyltransferase: SIDU_15070, SIDU_16895.
  2-Phosphoglycolate <=> Glycolate. 2-Phosphoglycolate + H2O <=> Glycolate + Orthophosphate (R01334, EC 3.1.3.18). Catalysed by phosphoglycolate phosphatase: SIDU_02880, SIDU_06915.
  Glycine <=> L-Serine. 5,10-Methylenetetrahydrofolate + Glycine + H2O <=> Tetrahydrofolate + L-Serine (R00945, EC 2.1.2.1). Catalysed by glycine hydroxymethyltransferase: glyA (SIDU_04465).
  Hydroxypyruvate <=> D-Glycerate. D-Glycerate + NAD+ <=> Hydroxypyruvate + NADH + H+ (R01388, EC 1.1.1.26). Catalysed by glyoxylate reductase: SIDU_03770.
  D-Glycerate <=> 3-Phospho-D-glycerate. ATP + D-Glycerate <=> ADP + 3-Phospho-D-glycerate (R01514, EC 2.7.1.31). Catalysed by D-glycerate 3-kinase: SIDU_00375.
  Glycine <=> Ammonia. Glycine + Tetrahydrofolate + NAD+ <=> 5,10-Methylenetetrahydrofolate + Ammonia + CO2 + NADH + H+ (R01221, EC 1.4.1.27). Catalysed by glycine cleavage system P protein (glycine dehydrogenase) subunit 1: SIDU_00945; glycine cleavage system P protein (glycine dehydrogenase) subunit 2: SIDU_00950; dihydrolipoyl dehydrogenase: SIDU_02865, SIDU_05045; glycine cleavage system T protein (aminomethyltransferase): SIDU_00935; glycine cleavage system H protein: SIDU_00940.
  Demethylmenaquinol <=> Menaquinol. Demethylmenaquinol + S-Adenosyl-L-methionine <=> Menaquinol + S-Adenosyl-L-homocysteine (R09736, EC 2.1.1.163). Catalysed by demethylmenaquinone methyltransferase / 2-methoxy-6-polyprenyl-1,4-benzoquinol methylase: ubiE.
  D-Fructose 6-phosphate <=> D-Mannose 6-phosphate. D-Mannose 6-phosphate <=> D-Fructose 6-phosphate (R00772, EC 5.3.1.8). Catalysed by mannose-6-phosphate isomerase: SIDU_12435; mannose-1-phosphate guanylyltransferase / mannose-6-phosphate isomerase: cpsB (SIDU_13510).
  D-Mannose 6-phosphate <=> D-Mannose 1-phosphate (R01818, EC 5.4.2.8). Catalysed by phosphomannomutase: SIDU_15785.
  D-Mannose 1-phosphate <=> GDP-mannose. GTP + D-Mannose 1-phosphate <=> Diphosphate + GDP-mannose (R00885, EC 2.7.7.13). Catalysed by mannose-1-phosphate guanylyltransferase / mannose-6-phosphate isomerase: cpsB.
  L-Galactose <=> L-Galactono-1,4-lactone. L-Galactose + NAD+ <=> L-Galactono-1,4-lactone + NADH + H+ (R07675, EC 1.1.1.122). Catalysed by D-threo-aldose 1-dehydrogenase: SIDU_14910.
  Glycine <=> 5-Aminolevulinate. Succinyl-CoA + Glycine <=> 5-Aminolevulinate + CoA + CO2 (R00830, EC 2.3.1.37). Catalysed by 5-aminolevulinate synthase: SIDU_05745.
  Anthraniloyl-CoA <=> 2-Methylquinolin-4-ol. Anthraniloyl-CoA + 2 Malonyl-CoA <=> 2-Methylquinolin-4-ol + 3 CO2 + 3 CoA (R12049, EC 2.3.1.-). Catalysed by acyl carrier protein: SIDU_00980, SIDU_06600.
  Indoleglycerol phosphate <=> Indole. Indoleglycerol phosphate <=> Indole + D-Glyceraldehyde 3-phosphate (R02340, EC 4.2.1.20). Catalysed by tryptophan synthase alpha chain: trpA; tryptophan synthase beta chain: SIDU_04685.
  L-Methionine <=> S-Adenosyl-L-methionine. Orthophosphate + Diphosphate + S-Adenosyl-L-methionine <=> ATP + L-Methionine + H2O (R00177, EC 2.5.1.6). Catalysed by S-adenosylmethionine synthetase: SIDU_08210.
  dTDP-4-oxo-6-deoxy-D-glucose <=> dTDP-4-dehydro-beta-L-rhamnose (R06514, EC 5.1.3.13). Catalysed by dTDP-4-dehydrorhamnose 3,5-epimerase: SIDU_00045.
  Canthaxanthin <=> Phoenicoxanthin. Canthaxanthin + 2 Reduced ferredoxin + H+ + Oxygen <=> Phoenicoxanthin + 2 Oxidized ferredoxin + H2O (R07568, EC 1.14.15.24). Catalysed by beta-carotene 3-hydroxylase: SIDU_10345.
  Phoenicoxanthin <=> Astaxanthin. Phoenicoxanthin + 2 Reduced ferredoxin + H+ + Oxygen <=> Astaxanthin + 2 Oxidized ferredoxin + H2O (R07572, EC 1.14.15.24). Catalysed by beta-carotene 3-hydroxylase: SIDU_10345.
  L-Arogenate <=> L-Tyrosine. L-Arogenate + NAD+ <=> L-Tyrosine + CO2 + NADH + H+ (R00732, EC 1.3.1.43). Catalysed by cyclohexadieny/prephenate dehydrogenase: SIDU_15170.
  L-Arogenate <=> L-Phenylalanine. L-Arogenate <=> L-Phenylalanine + H2O + CO2 (R00691, EC 4.2.1.51). Catalysed by prephenate dehydratase: SIDU_00385.
  L-Glutamate + L-Cysteine => gamma-L-Glutamyl-L-cysteine. ATP + L-Glutamate + L-Cysteine <=> ADP + Orthophosphate + gamma-L-Glutamyl-L-cysteine (R00894, EC 6.3.2.2). Catalysed by glutamate---cysteine ligase: SIDU_15295.
  L-Histidine => Hercynine. L-Histidine + 3 S-Adenosyl-L-methionine + H+ <=> Hercynine + 3 S-Adenosyl-L-homocysteine (R01169, EC 2.1.1.44). Catalysed by L-histidine Nalpha-methyltransferase: SIDU_15825.
  trans,trans-Farnesyl diphosphate <=> di-trans,poly-cis-Undecaprenyl diphosphate. trans,trans-Farnesyl diphosphate + 8 Isopentenyl diphosphate <=> di-trans,poly-cis-Undecaprenyl diphosphate + 8 Diphosphate (R06447, EC 2.5.1.31). Catalysed by undecaprenyl diphosphate synthase: SIDU_02945.
  trans,trans-Farnesyl diphosphate <=> all-trans-Octaprenyl diphosphate. trans,trans-Farnesyl diphosphate + 5 Isopentenyl diphosphate <=> all-trans-Octaprenyl diphosphate + 5 Diphosphate (R09248, EC 2.5.1.90). Catalysed by octaprenyl-diphosphate synthase: SIDU_01005.
  Acyl-carrier protein + Malonyl-CoA <=> Malonyl-[acyl-carrier protein]. Malonyl-CoA + Acyl-carrier protein <=> CoA + Malonyl-[acyl-carrier protein] (R01626, EC 2.3.1.39). Catalysed by [acyl-carrier-protein] S-malonyltransferase: SIDU_06615.
  Acetyl-CoA <=> Malonyl-CoA. ATP + Acetyl-CoA + HCO3- <=> ADP + Orthophosphate + Malonyl-CoA (R00742, EC 6.4.1.2). Catalysed by acetyl-CoA carboxylase, biotin carboxylase subunit: SIDU_13490; acetyl-CoA carboxylase carboxyl transferase subunit alpha: SIDU_03010; acetyl-CoA carboxylase carboxyl transferase subunit beta: SIDU_04675; acetyl-CoA carboxylase biotin carboxyl carrier protein: SIDU_13485.
  Acetaldehyde <=> Acetate. Acetaldehyde + NAD+ + H2O <=> Acetate + NADH + H+ (R00710, EC 1.2.1.3). Catalysed by aldehyde dehydrogenase (NAD+): SIDU_13890.
  Acetate <=> Acetyl-CoA. ATP + Acetate + CoA <=> AMP + Diphosphate + Acetyl-CoA (R00235, EC 6.2.1.1). Catalysed by acetyl-CoA synthetase: SIDU_16405, SIDU_18315.
  Propanoyl-CoA + Acetyl-CoA <=> 2-Methylacetoacetyl-CoA. Propanoyl-CoA + Acetyl-CoA <=> CoA + 2-Methylacetoacetyl-CoA (R00927, EC 2.3.1.16). Catalysed by acetyl-CoA acyltransferase: SIDU_15070, SIDU_16895.
  cis-beta-D-Glucosyl-2-hydroxycinnamate <=> cis-2-Hydroxycinnamate. cis-beta-D-Glucosyl-2-hydroxycinnamate + H2O <=> cis-2-Hydroxycinnamate + D-Glucose (R04998, EC 3.2.1.21). Catalysed by beta-glucosidase: SIDU_09785, SIDU_11650, SIDU_11655.
  Acetaldehyde <=> Acetate. Acetaldehyde + NADP+ + H2O <=> Acetate + NADPH + H+ (R00711, EC 1.2.1.-). Catalysed by aldehyde dehydrogenase: SIDU_12275, SIDU_18405.
  Malonyl-CoA <=> Dodecanoyl-[acyl-carrier protein]. Malonyl-CoA + Acetyl-CoA <=> Dodecanoyl-[acyl-carrier protein] (R11671). Catalysed by 3-oxoacyl-[acyl-carrier protein] reductase: SIDU_01345, SIDU_01350, SIDU_06605, SIDU_08305; enoyl-[acyl-carrier protein] reductase I: SIDU_17075; [acyl-carrier-protein] S-malonyltransferase: SIDU_06615.
  L-Aspartate <=> Oxaloacetate. L-Aspartate + 2-Oxoglutarate <=> Oxaloacetate + L-Glutamate (R00355, EC 2.6.1.1). Catalysed by aspartate aminotransferase: SIDU_09745.
  Oxaloacetate <=> Phosphoenolpyruvate. ATP + Oxaloacetate <=> ADP + Phosphoenolpyruvate + CO2 (R00341, EC 4.1.1.49). Catalysed by phosphoenolpyruvate carboxykinase (ATP): SIDU_08830.
  Pyruvate <=> Phosphoenolpyruvate. ATP + Pyruvate <=> ADP + Phosphoenolpyruvate (R00200, EC 2.7.1.40). Catalysed by pyruvate kinase: SIDU_13635.
  Pyruvate <=> Acetyl-CoA. Pyruvate + CoA + NAD+ <=> Acetyl-CoA + CO2 + NADH + H+ (R00209, EC 1.2.1.104). Catalysed by pyruvate dehydrogenase E1 component subunit alpha: SIDU_07355; pyruvate dehydrogenase E1 component subunit beta: SIDU_07350; dihydrolipoyl dehydrogenase: SIDU_02865, SIDU_05045; pyruvate dehydrogenase E2 component (dihydrolipoyllysine-residue acetyltransferase): SIDU_05035.
  Sinapyl alcohol <=> Syringyl lignin (R03919, EC 1.11.1.21). Catalysed by catalase-peroxidase: SIDU_18385.
  L-Tyrosine <=> 3-(4-Hydroxyphenyl)pyruvate. L-Tyrosine + 2-Oxoglutarate <=> 3-(4-Hydroxyphenyl)pyruvate + L-Glutamate (R00734, EC 2.6.1.1, 2.6.1.9). Catalysed by aspartate aminotransferase: SIDU_09745; histidinol-phosphate aminotransferase: SIDU_02645, SIDU_02650, SIDU_15165.
  Coniferyl alcohol <=> Guaiacyl lignin (R02596, EC 1.11.1.21). Catalysed by catalase-peroxidase: SIDU_18385.
  4-Coumaryl alcohol <=> p-Hydroxyphenyl lignin (R04007, EC 1.11.1.21). Catalysed by catalase-peroxidase: SIDU_18385.
  all-trans-Neurosporene <=> beta-Zeacarotene (R04801, EC 5.5.1.19). Catalysed by lycopene beta-cyclase: SIDU_17130.
  Dimethylallyl diphosphate <=> tRNA containing 6-isopentenyladenosine. Dimethylallyl diphosphate + tRNA adenine <=> Diphosphate + tRNA containing 6-isopentenyladenosine (R01122, EC 2.5.1.75). Catalysed by tRNA dimethylallyltransferase: SIDU_07265.
  Dimethylallyl diphosphate <=> 1-Hydroxy-2-methyl-2-butenyl 4-diphosphate. Dimethylallyl diphosphate + 2 Oxidized ferredoxin + H2O <=> 1-Hydroxy-2-methyl-2-butenyl 4-diphosphate + 2 Reduced ferredoxin + 2 H+ (R08210, EC 1.17.7.4). Catalysed by 4-hydroxy-3-methylbut-2-en-1-yl diphosphate reductase: ispH.
  Menaquinone <=> Menaquinol. Menaquinone + H+ + NADH <=> Menaquinol + NAD+ (R02964, EC 1.6.5.2). Catalysed by NAD(P)H dehydrogenase (quinone): SIDU_06810.
  Isochorismate <=> Salicylate. Isochorismate <=> Salicylate + Pyruvate (R06602, EC 4.2.99.21). Catalysed by isochorismate pyruvate lyase: SIDU_04450.
  Phylloquinol <=> Phylloquinone. Phylloquinone + NADH + H+ <=> Phylloquinol + NAD+ (R03816, EC 1.6.5.2). Catalysed by NAD(P)H dehydrogenase (quinone): SIDU_06810.
  2-Oxoglutarate <=> Succinyl-CoA. 2-Oxoglutarate + CoA + NAD+ <=> Succinyl-CoA + CO2 + NADH + H+ (R08549, EC 1.2.1.105). Catalysed by 2-oxoglutarate dehydrogenase E1 component: sucA (SIDU_02850); dihydrolipoyl dehydrogenase: SIDU_02865, SIDU_05045; 2-oxoglutarate dehydrogenase E2 component (dihydrolipoamide succinyltransferase): SIDU_02855.
  L-Glutamate <=> 2-Oxoglutarate. 2 L-Glutamate + NADP+ <=> L-Glutamine + 2-Oxoglutarate + NADPH + H+ (R00114, EC 1.4.1.13). Catalysed by glutamate synthase (NADPH) large chain: SIDU_14115; glutamate synthase (NADPH) small chain: SIDU_14105.
  L-Glutamate <=> L-Glutamyl 5-phosphate. ATP + L-Glutamate <=> ADP + L-Glutamyl 5-phosphate (R00239, EC 2.7.2.11). Catalysed by glutamate 5-kinase: SIDU_01205.
  L-Glutamate <=> N-Acetyl-L-glutamate. Acetyl-CoA + L-Glutamate <=> CoA + N-Acetyl-L-glutamate (R00259, EC 2.3.1.1). Catalysed by glutamate N-acetyltransferase / amino-acid N-acetyltransferase: SIDU_06360.
  N-Acetyl-L-glutamate <=> N-Acetyl-L-glutamate 5-phosphate. ATP + N-Acetyl-L-glutamate <=> ADP + N-Acetyl-L-glutamate 5-phosphate (R02649, EC 2.7.2.8). Catalysed by acetylglutamate kinase: SIDU_10355.
  Uroporphyrinogen I <=> Coproporphyrinogen I. Uroporphyrinogen I <=> Coproporphyrinogen I + 4 CO2 (R04972, EC 4.1.1.37). Catalysed by uroporphyrinogen decarboxylase: SIDU_15760.
  Heme <=> Heme O. Heme + H2O + trans,trans-Farnesyl diphosphate <=> Heme O + Diphosphate (R07411, EC 2.5.1.141). Catalysed by heme o synthase: SIDU_10415.
  Heme O <=> Heme A. Heme O + H2O + 2 Acceptor <=> Heme A + 2 Reduced acceptor (R07412, EC 1.17.99.9). Catalysed by heme a synthase: SIDU_10680.
  3-Phospho-D-glycerate <=> 3-Phospho-D-glyceroyl phosphate. ATP + 3-Phospho-D-glycerate <=> ADP + 3-Phospho-D-glyceroyl phosphate (R01512, EC 2.7.2.3). Catalysed by phosphoglycerate kinase: pgk (SIDU_07730).
  3-Phospho-D-glycerate <=> 3-Phosphonooxypyruvate. 3-Phospho-D-glycerate + NAD+ <=> 3-Phosphonooxypyruvate + NADH + H+ (R01513, EC 1.1.1.95). Catalysed by D-3-phosphoglycerate dehydrogenase / 2-oxoglutarate reductase: SIDU_17030.
  L-Serine <=> Pyruvate. L-Serine <=> Pyruvate + Ammonia (R00220, EC 4.3.1.17, 4.3.1.19). Catalysed by L-serine dehydratase: SIDU_07890; threonine dehydratase: SIDU_07005.
  L-Serine <=> O-Phospho-L-serine. O-Phospho-L-serine + H2O <=> L-Serine + Orthophosphate (R00582, EC 3.1.3.3). Catalysed by phosphoserine phosphatase: SIDU_07260.
  O-Phospho-L-serine <=> 3-Phosphonooxypyruvate. O-Phospho-L-serine + 2-Oxoglutarate <=> 3-Phosphonooxypyruvate + L-Glutamate (R04173, EC 2.6.1.52). Catalysed by phosphoserine aminotransferase: SIDU_17025.
  L-Cystathionine <=> L-Homocysteine. L-Cystathionine + H2O <=> L-Homocysteine + Ammonia + Pyruvate (R01286, EC 4.4.1.13). Catalysed by cysteine-S-conjugate beta-lyase: SIDU_10330.
  L-Homocysteine <=> L-Methionine. 5-Methyltetrahydrofolate + L-Homocysteine <=> Tetrahydrofolate + L-Methionine (R00946, EC 2.1.1.13). Catalysed by 5-methyltetrahydrofolate--homocysteine methyltransferase: SIDU_00300, SIDU_00305.
  2-(2'-Methylthio)ethylmalic acid <=> 3-(2'-Methylthio)ethylmalic acid (R08620, EC 4.2.1.170). Catalysed by 3-isopropylmalate/(R)-2-methylmalate dehydratase large subunit: SIDU_00710.
  2-Oxo-5-methylthiopentanoic acid <=> Homomethionine. 2-Oxo-5-methylthiopentanoic acid + L-Amino acid <=> Homomethionine + 2-Oxo acid (R08622, EC 2.6.1.-). Catalysed by branched-chain amino acid aminotransferase: SIDU_16345.
  2-Phospho-D-glycerate <=> Phosphoenolpyruvate. 2-Phospho-D-glycerate <=> Phosphoenolpyruvate + H2O (R00658, EC 4.2.1.11). Catalysed by enolase 1/2/3: eno (SIDU_07365).
  2-Phospho-D-glycerate <=> 3-Phospho-D-glycerate (R01518, EC 5.4.2.11). Catalysed by 2,3-bisphosphoglycerate-dependent phosphoglycerate mutase: gpmA (SIDU_03910); 2,3-bisphosphoglycerate-dependent phosphoglycerate mutase: SIDU_12840.
  Ammonia <=> L-Glutamine. L-Glutamine + H2O <=> L-Glutamate + Ammonia (R00256, EC 3.5.1.2, 6.3.5.5). Catalysed by glutaminase: SIDU_04575; carbamoyl-phosphate synthase large subunit: SIDU_07405, SIDU_16020; carbamoyl-phosphate synthase small subunit: SIDU_07420; phosphoribosylformylglycinamidine synthase subunit PurQ / glutaminase: SIDU_07255.
  L-Proline <=> (S)-1-Pyrroline-5-carboxylate. L-Proline + NAD+ <=> (S)-1-Pyrroline-5-carboxylate + NADH + H+ (R01248, EC 1.5.1.2). Catalysed by pyrroline-5-carboxylate reductase: SIDU_02305.
  L-Proline <=> (S)-1-Pyrroline-5-carboxylate. L-Proline + NADP+ <=> (S)-1-Pyrroline-5-carboxylate + NADPH + H+ (R01251, EC 1.5.1.2). Catalysed by pyrroline-5-carboxylate reductase: SIDU_02305.
  L-Proline <=> (S)-1-Pyrroline-5-carboxylate. L-Proline + Quinone <=> (S)-1-Pyrroline-5-carboxylate + Hydroquinone (R01253, EC 1.5.5.2). Catalysed by RHH-type transcriptional regulator, proline utilization regulon repressor / proline dehydrogenase / delta 1-pyrroline-5-carboxylate dehydrogenase: putA (SIDU_17755).
  ATP + Glycerol <=> ADP + sn-Glycerol 3-phosphate (R00847, EC 2.7.1.30). Catalysed by glycerol kinase: SIDU_10165.
  Links D-Glyceraldehyde and D-Glycerate. D-Glyceraldehyde + NAD+ + H2O <=> D-Glycerate + NADH + H+ (R01752, EC 1.2.1.3). Catalysed by aldehyde dehydrogenase (NAD+): SIDU_13890.
  CDP-diacylglycerol <=> Phosphatidylserine. CDP-diacylglycerol + L-Serine <=> CMP + Phosphatidylserine (R01800, EC 2.7.8.8). Catalysed by CDP-diacylglycerol---serine O-phosphatidyltransferase: SIDU_02915.
  Phosphatidylserine <=> Phosphatidylethanolamine. Phosphatidylserine <=> Phosphatidylethanolamine + CO2 (R02055, EC 4.1.1.65). Catalysed by phosphatidylserine decarboxylase: SIDU_02910.
  Phosphatidate <=> CDP-diacylglycerol. CTP + Phosphatidate <=> Diphosphate + CDP-diacylglycerol (R01799, EC 2.7.7.41). Catalysed by phosphatidate cytidylyltransferase: SIDU_02950.
  Phosphatidate <=> 1-Acyl-sn-glycerol 3-phosphate. Phosphatidate + CoA <=> 1-Acyl-sn-glycerol 3-phosphate + Acyl-CoA (R02241, EC 2.3.1.51). Catalysed by 1-acyl-sn-glycerol-3-phosphate acyltransferase: SIDU_15175.
  Phosphatidylcholine <=> (9Z,12Z,15Z)-Octadecatrienoic acid. Phosphatidylcholine + H2O <=> 1-Acyl-sn-glycero-3-phosphocholine + (9Z,12Z,15Z)-Octadecatrienoic acid (R07859, EC 3.1.1.4). Catalysed by phospholipase A1/A2: SIDU_18595.
  Phosphatidylcholine <=> (9Z,12Z,15Z)-Octadecatrienoic acid. Phosphatidylcholine + H2O <=> 2-Acyl-sn-glycero-3-phosphocholine + (9Z,12Z,15Z)-Octadecatrienoic acid (R07860, EC 3.1.1.32). Catalysed by phospholipase A1/A2: SIDU_18595.
  Phosphatidylethanolamine <=> Phosphatidyl-N-methylethanolamine. S-Adenosyl-L-methionine + Phosphatidylethanolamine <=> S-Adenosyl-L-homocysteine + Phosphatidyl-N-methylethanolamine (R02056, EC 2.1.1.17). Catalysed by phosphatidylethanolamine/phosphatidyl-N-methylethanolamine N-methyltransferase: SIDU_05015.
  Phosphatidyl-N-methylethanolamine <=> Phosphatidyl-N-dimethylethanolamine. S-Adenosyl-L-methionine + Phosphatidyl-N-methylethanolamine <=> S-Adenosyl-L-homocysteine + Phosphatidyl-N-dimethylethanolamine (R03424, EC 2.1.1.71). Catalysed by phosphatidylethanolamine/phosphatidyl-N-methylethanolamine N-methyltransferase: SIDU_05015.
  Phosphatidyl-N-dimethylethanolamine <=> Phosphatidylcholine. S-Adenosyl-L-methionine + Phosphatidyl-N-dimethylethanolamine <=> S-Adenosyl-L-homocysteine + Phosphatidylcholine (R01320, EC 2.1.1.71). Catalysed by phosphatidylethanolamine/phosphatidyl-N-methylethanolamine N-methyltransferase: SIDU_05015.
  ADP <=> ATP. ATP + NDP <=> ADP + Nucleoside triphosphate (R00331, EC 2.7.4.6). Catalysed by nucleoside-diphosphate kinase: ndk (SIDU_02390).
